One subsystem of Lactobacillus plantarum strain RI-507 (Tjmoutinho/Lactobacillus), a genome-scale metabolic model of Lactiplantibacillus plantarum: 22 reactions and 21 genes.
The model file names no subsystems; reactions are grouped by the subsystem or pathway that their identifiers have in BiGG, VMH, KEGG or MetaCyc, so a group may be only a fragment of its pathway.

1. Creatinine iminohydrolase, EC 3.5.4.1, 3.5.4.21
   H2O + H+ + Creatinine <=> NH3 + N-Methylhydantoin  (cytosol)
   Genes: 1590_._372_._peg_._1104 or 1590_._372_._peg_._1105

2. 1-Pyrroline-4-hydroxy-2-carboxylate aminohydrolase (decyclizing), EC 3.5.4.22
   NH3 + 2,5-Dioxopentanoate => H2O + H+ + 1-Pyrroline-4-hydroxy-2-carboxylate  (cytosol)
   Genes: 1590_._372_._peg_._1102

3. gamma-glutamyl-gamma aminobutyric acid dehydrogenase, EC 1.2.1.-
   H2O + NADP + gamma-glutamyl-gamma-butyraldehyde => NADPH + 2 H+ + gamma-Glutamyl-GABA  (cytosol)
   Genes: 1590_._372_._peg_._2887

4. N2-Acetyl-L-ornithine:2-oxoglutarate aminotransferase, EC 2.6.1.11
   2-Oxoglutarate + N-Acetylornithine <=> L-Glutamate + 2-Acetamido-5-oxopentanoate  (cytosol)
   Genes: 1590_._372_._peg_._3515

5. ATP:L-glutamate 5-phosphotransferase, EC 2.7.2.11
   ATP + L-Glutamate <=> ADP + L-Glutamyl 5-phosphate  (cytosol)
   Genes: 1590_._372_._peg_._2286

6. L-glutamate-5-semialdehyde:NADP+ 5-oxidoreductase (phosphorylating), EC 1.2.1.41
   NADPH + H+ + L-Glutamyl 5-phosphate => NADP + Phosphate + L-Glutamate5-semialdehyde  (cytosol)
   Genes: 1590_._372_._peg_._2285

7. L-glutamate 5-semialdehyde dehydratase (spontaneous)
   L-Glutamate5-semialdehyde => H2O + H+ + 1-Pyrroline-5-carboxylate  (cytosol)

8. L-Proline:NADP+ 5-oxidoreductase, EC 1.5.1.2
   NADP + L-Proline <=> NADPH + 2 H+ + 1-Pyrroline-5-carboxylate  (cytosol)
   Genes: 1590_._372_._peg_._3383

9. L-Proline:NAD+ 5-oxidoreductase, EC 1.5.1.2
   NAD + L-Proline <=> NADH + 2 H+ + 1-Pyrroline-5-carboxylate  (cytosol)
   Genes: 1590_._372_._peg_._3383

10. Acetyl-CoA:L-glutamate N-acetyltransferase, EC 2.3.1.1
   Acetyl-CoA + L-Glutamate => CoA + H+ + N-Acetyl-L-glutamate  (cytosol)
   Genes: 1590_._372_._peg_._3513

11. N2-Acetyl-L-ornithine:L-glutamate N-acetyltransferase, EC 2.3.1.35
   L-Glutamate + N-Acetylornithine <=> Ornithine + N-Acetyl-L-glutamate  (cytosol)
   Genes: 1590_._372_._peg_._3513

12. L-ornithine carboxy-lyase (putrescine-forming), EC 4.1.1.17
   Ornithine + H+ => CO2 + Putrescine  (cytosol)
   Genes: 1590_._372_._peg_._2343

13. L-Arginine:4-aminobutanoate amidinotransferase, EC 2.1.4.1
   L-Arginine + GABA <=> Ornithine + 4-Guanidinobutanoate  (cytosol)
   Genes: 1590_._372_._peg_._523 or 1590_._372_._peg_._584

14. Carbamoyl-phosphate:L-ornithine carbamoyltransferase, EC 2.1.3.3
   Ornithine + Carbamoylphosphate => Phosphate + H+ + Citrulline  (cytosol)
   Genes: 1590_._372_._peg_._3516

15. ATP:N-acetyl-L-glutamate 5-phosphotransferase, EC 2.7.2.8
   ATP + N-Acetyl-L-glutamate <=> ADP + n-acetylglutamyl-phosphate  (cytosol)
   Genes: 1590_._372_._peg_._3514 or 1590_._372_._peg_._3514

16. N-acetyl-L-glutamate-5-semialdehyde:NADP+ 5-oxidoreductase (phosphrylating), EC 1.2.1.38
   NADPH + H+ + n-acetylglutamyl-phosphate => NADP + Phosphate + 2-Acetamido-5-oxopentanoate  (cytosol)
   Genes: 1590_._372_._peg_._3512

17. 4-Guanidinobutanamide amidohydrolase, EC 3.5.1.4
   H2O + 4-Guanidinobutanamide => NH3 + 4-Guanidinobutanoate  (cytosol)
   Genes: 1590_._372_._peg_._688

18. carbamoyl-phosphate:N2-acetyl-L-ornithine carbamoyltransferase, EC 2.1.3.9
   Carbamoylphosphate + N-Acetylornithine => Phosphate + H+ + N-Acetyl-L-citrulline  (cytosol)
   Genes: 1590_._372_._peg_._405 or 1590_._372_._peg_._522

19. 4-Aminobutyraldehyde:NAD+ oxidoreductase, EC 1.2.1.3
   H2O + NADP + 4-Aminobutanal => NADPH + 2 H+ + GABA  (cytosol)
   Genes: 1590_._372_._peg_._2261

20. 4-aminobutanal:NAD+ 1-oxidoreductase, EC 1.2.1.-, 1.2.1.19, 1.2.1.3
   H2O + NAD + 4-Aminobutanal => NADH + 2 H+ + GABA  (cytosol)
   Genes: 1590_._372_._peg_._2261 or 1590_._372_._peg_._2887

21. rxn05126, EC 1.2.1.-
   H2O + NAD + gamma-glutamyl-gamma-butyraldehyde => NADH + 2 H+ + gamma-Glutamyl-GABA  (cytosol)
   Genes: 1590_._372_._peg_._2887

22. Urea-1-carboxylate amidohydrolase, EC 3.5.1.54
   H2O + 3 H+ + Allophanate => 2 CO2 + 2 NH3  (cytosol)
   Genes: 1590_._372_._peg_._4 and 1590_._372_._peg_._5

Genes: 1590_._372_._peg_._2286, 1590_._372_._peg_._3513, 1590_._372_._peg_._1104, 1590_._372_._peg_._1105, 1590_._372_._peg_._2343, 1590_._372_._peg_._1102, 1590_._372_._peg_._2887, 1590_._372_._peg_._3515, 1590_._372_._peg_._688, 1590_._372_._peg_._3514, 1590_._372_._peg_._3383, 1590_._372_._peg_._405, 1590_._372_._peg_._522, 1590_._372_._peg_._523, 1590_._372_._peg_._584, 1590_._372_._peg_._2261, 1590_._372_._peg_._2285, 1590_._372_._peg_._3512, 1590_._372_._peg_._4, 1590_._372_._peg_._5, 1590_._372_._peg_._3516

Subsystem: Arginine and proline metabolism